One subsystem of Path2Models BMID000000141220, a genome-scale metabolic model of Escherichia coli O81 (strain ED1a): 1 reaction and 2 genes.
The model assigns no subsystems; reactions are grouped by the KEGG pathway of their KEGG reaction, so a group may be only a fragment of its pathway. Arrows are two-way because the pipeline did not curate directions.

1. FMNH2:NAD+ oxidoreductase, EC 1.5.1.-, 1.5.1.29, 1.5.1.39, 1.5.1.41, 1.5.1.42
   2 H(+) + NADH(2-) + flavin mononucleotide <=> FMNH2 + NAD(+)  (intracellular)
   Genes: ECED1_4546 or ECED1_0967

Subsystem: Biosynthesis of type II polyketide products